diacylglycerol synthesis, chloroplast in an organism or community that the file does not name
Subsystem of Model Exported from COBRA Toolbox (emilpaulitz/PCM), a genome-scale metabolic model of an organism or community that the file does not name. It holds 5 reactions and 1 gene.

1. phosphatic acid phosphatase (PAP_h1), EC 3.1.3.4
   H2O, water [chloroplast] + [GP1001] PA(16:0/16:0) [chloroplastMembrane] + 0.0206591 prot_G01540 [chloroplast] -> Orthophosphate [chloroplast] + [GL0201] DG(16:0/16:0) [chloroplastMembrane]
   Genes: ATBur_0_5G65150

2. phosphatic acid phosphatase (PAP_h2), EC 3.1.3.4
   H2O, water [chloroplast] + [GP1001] PA(18:1(9Z)/16:0), prokaryotic [chloroplastMembrane] + 0.0206591 prot_G01540 [chloroplast] -> Orthophosphate [chloroplast] + [GL0201] DG(18:1(9Z)/16:0), prokaryotic [chloroplastMembrane]
   Genes: ATBur_0_5G65150

3. phosphatic acid phosphatase (PAP_h3), EC 3.1.3.4
   H2O, water [chloroplast] + [GP1001] PA(16:0/18:2(9Z,12Z)), eukaryotic [chloroplastMembrane] + 0.0206591 prot_G01540 [chloroplast] -> Orthophosphate [chloroplast] + [GL0201] DG(16:0/18:2(9Z,12Z)), eukaryotic [chloroplastMembrane]
   Genes: ATBur_0_5G65150

4. phosphatic acid phosphatase (PAP_h4), EC 3.1.3.4
   H2O, water [chloroplast] + [GP1001] PA(18:2(9Z,12Z)/18:2(9Z,12Z)) [chloroplastMembrane] + 0.0206591 prot_G01540 [chloroplast] -> Orthophosphate [chloroplast] + [GL0201] DG(18:2(9Z,12Z)/18:2(9Z,12Z)) [chloroplastMembrane]
   Genes: ATBur_0_5G65150

5. phosphatic acid phosphatase (PAP_h5), EC 3.1.3.4
   H2O, water [chloroplast] + [GP1001] PA(18:1(9Z)_18:2(9Z,12Z)) [chloroplastMembrane] + 0.0206591 prot_G01540 [chloroplast] -> Orthophosphate [chloroplast] + [GL0201] DG(18:1(9Z)_18:2(9Z,12Z)) [chloroplastMembrane]
   Genes: ATBur_0_5G65150